Benzoate degradation in an organism or community that the file does not name
Subsystem of E_coli_KTE31_388739.3_gf_NN (MGXlab/DNNGIOR), a genome-scale metabolic model of an organism or community that the file does not name. It holds 6 reactions.
The model file names no subsystems; reactions are grouped by the subsystem or pathway that their identifiers have in BiGG, VMH, KEGG or MetaCyc, so a group may be only a fragment of its pathway.

1. (S)-3-Hydroxybutanoyl-CoA:NADP+ oxidoreductase (rxn01452_c0), EC 1.1.1.157
   (S)-3-Hydroxybutyryl-CoA + NADP ⇌ Acetoacetyl-CoA + NADPH + H+  (cytosol)

2. Succinyl-CoA:3-oxoadipate CoA-transferase (rxn02143_c0), EC 2.8.3.6
   3-Oxoadipate + 5 H+ + Succinyl-CoA ⇌ 3-Oxoadipyl-CoA + Succinate  (cytosol)

3. 2-Carboxy-2,5-dihydro-5-oxofuran-2-acetate lyase (decyclizing) (rxn02369_c0), EC 5.5.1.2
   4-Carboxymuconolactone ⇌ H+ + 3-Carboxy-cis,cis-muconate  (cytosol)

4. 2-hydroxymuconic semi-aldehyde (rxn01896_c0), EC 3.7.1.9
   Oxopent-4-enoate + Formate + H+ ⇌ 2-Hydroxymuconic semialdehyde + H2O  (cytosol)

5. 4-hydroxybenzoate,NADH:oxygen oxidoreductase (3-hydroxylating) (rxn00962_c0), EC 1.14.13.2, 1.14.13.33
   O2 + 4-Hydroxybenzoate + NADPH + H+ → Protocatechuate + H2O + NADP  (cytosol)

6. Protocatechuate:oxygen 3,4-oxidoreductase (decyclizing) (rxn01192_c0), EC 1.13.11.3
   Protocatechuate + O2 → 3-Carboxy-cis,cis-muconate + 2 H+  (cytosol)